Cardiolipin Biosynthesis CL(20:4(5Z,8Z,11Z,14Z)/16:0/18:1(9Z)/16:1(9Z)) (SMP0233506, PW235251)

Organism: Homo sapiens
Category: Metabolite Pathway / Metabolic

Summary:
Cardiolipin (CL) is an important component of the inner mitochondrial membrane where it constitutes about 20% of the total lipid composition. It is essential for the optimal function of numerous enzymes that are involved in mitochondrial energy metabolism (Wikipedia). Cardiolipin biosynthesis occurs mainly in the mitochondria, but there also exists an alternative synthesis route for CDP-diacylglycerol that takes place in the endoplasmic reticulum. This second route may supplement this pathway. All membrane-localized enzymes are coloured dark green in the image. First, dihydroxyacetone phosphate (or glycerone phosphate) from glycolysis is used by the cytosolic enzyme glycerol-3-phosphate dehydrogenase [NAD(+)] to synthesize sn-glycerol 3-phosphate. Second, the mitochondrial outer membrane enzyme glycerol-3-phosphate acyltransferase esterifies an acyl-group to the sn-1 position of sn-glycerol 3-phosphate to form 1-acyl-sn-glycerol 3-phosphate (lysophosphatidic acid or LPA). Third, the enzyme 1-acyl-sn-glycerol-3-phosphate acyltransferase converts LPA into phosphatidic acid (PA or 1,2-diacyl-sn-glycerol 3-phosphate) by esterifying an acyl-group to the sn-2 position of the glycerol backbone. PA is then transferred to the inner mitochondrial membrane to continue cardiolipin synthesis. Fourth, magnesium-dependent phosphatidate cytidylyltransferase catalyzes the conversion of PA into CDP-diacylglycerol. Fifth, CDP-diacylglycerol--glycerol-3-phosphate 3-phosphatidyltransferase synthesizes phosphatidylglycerophosphate (PGP). Sixth, phosphatidylglycerophosphatase and protein-tyrosine phosphatase dephosphorylates PGP to form phosphatidylglycerol (PG). Last, cardiolipin synthase catalyzes the synthesis of cardiolipin by transferring a phosphatidyl group from a second CDP-diacylglycerol to PG. It requires a divalent metal cation cofactor.

Reactions among these elements:
1. Cytidine triphosphate + PA(20:4(5Z,8Z,11Z,14Z)/16:0) => Pyrophosphate + CDP-DG(20:4(5Z,8Z,11Z,14Z)/16:0); catalyst: Phosphatidate cytidylyltransferase 2 (CDS2)
2. Dihydroxyacetone phosphate + NADH => Glycerol 3-phosphate + NAD; catalyst: Glycerol-3-phosphate dehydrogenase [NAD(+)], cytoplasmic (GPD1)
3. CDP-DG(20:4(5Z,8Z,11Z,14Z)/16:0) + Glycerol 3-phosphate => PGP(20:4(5Z,8Z,11Z,14Z)/16:0) + Cytidine monophosphate; catalyst: CDP-diacylglycerol--glycerol-3-phosphate 3-phosphatidyltransferase, mitochondrial (PGS1)
4. Arachidonyl-CoA + Glycerol 3-phosphate => Coenzyme A + LysoPA(20:4(5Z,8Z,11Z,14Z)/0:0); catalyst: Glycerol-3-phosphate acyltransferase (GPAM)

Proteins:
Glycerol-3-phosphate dehydrogenase [NAD(+)], cytoplasmic (GPD1, P21695); 1-Acyl-sn-glycerol-3-phosphate acyltransferase epsilon (AGPAT5, Q9NUQ2); Phosphatidate cytidylyltransferase 2 (CDS2, O95674); CDP-diacylglycerol--glycerol-3-phosphate 3-phosphatidyltransferase, mitochondrial (PGS1, Q32NB8); Phosphatidylglycerophosphatase and protein-tyrosine phosphatase 1 (PTPMT1, Q8WUK0); Cardiolipin synthase (CRLS1, Q9UJA2); Glycerol-3-phosphate acyltransferase

Genes in the diagram:
GPAM

Metabolites:
Arachidonyl-CoA; CDP-DG(18:1(9Z)/16:1(9Z)); CDP-DG(20:4(5Z,8Z,11Z,14Z)/16:0); Coenzyme A; Cytidine monophosphate; Cytidine triphosphate; Dihydroxyacetone phosphate; Glycerol 3-phosphate; Hydrogen Ion; LysoPA(20:4(5Z,8Z,11Z,14Z)/0:0); NAD; NADH; PA(20:4(5Z,8Z,11Z,14Z)/16:0); PG(16:0/16:0); PGP(20:4(5Z,8Z,11Z,14Z)/16:0); Phosphate; Pyrophosphate; Water

References:
PMID 16678169, PMID 21173190, PMID 22409430, PMID 18238778, PMID 16460752, PMID 24549054, PMID 7772607, PMID 14702039, PMID 17974005